Galactolipids metabolism in an organism or community that the file does not name
Subsystem of ModelinRefCondition_fpram_c (bgoli/cbmpy-dev), a genome-scale metabolic model of an organism or community that the file does not name. It holds 23 reactions.
The model file names no subsystems; reactions are grouped by the subsystem or pathway that their identifiers have in BiGG, VMH, KEGG or MetaCyc, so a group may be only a fragment of its pathway.

1. Phosphatidate phosphatase (n-C18_3)
   H2O + 1,2-dioctadec-6-9-12-trienoyl-sn-glycerol 3-phosphate → Phosphate + 1,2-Diacyl-sn-glycerol (dioctadec-6-9-12-trienoyl, n-C18_3)  (cytosol)

2. UDPgalactose_1,2-diacylglycerol 3-beta-D-galactosyltransferase (n-C18_3)
   UDPgalactose + 1,2-Diacyl-sn-glycerol (dioctadec-6-9-12-trienoyl, n-C18_3) → H+ + UDP + 1,2-Diacyl-3-beta-D-galactosyl-sn-glycerol (n-C18_3)  (cytosol)

3. digalactosyldiacylglycerol synthase (n-C18_3)
   UDPgalactose + 1,2-Diacyl-3-beta-D-galactosyl-sn-glycerol (n-C18_3) → UDP + Digalactosyl-diacylglycerol(n-C18_3)  (cytosol)

4. Phosphatidate phosphatase (n-C18_1)
   H2O + 1,2-dioctadec-9-enoyl-sn-glycerol 3-phosphate → Phosphate + 1,2-Diacyl-sn-glycerol (dioctadec-9-enoyl, n-C18_1)  (cytosol)

5. UDPgalactose_1,2-diacylglycerol 3-beta-D-galactosyltransferase (n-C18_1)
   UDPgalactose + 1,2-Diacyl-sn-glycerol (dioctadec-9-enoyl, n-C18_1) → H+ + UDP + 1,2-Diacyl-3-beta-D-galactosyl-sn-glycerol (n-C18_1)  (cytosol)

6. digalactosyldiacylglycerol synthase (n-C18_1)
   UDPgalactose + 1,2-Diacyl-3-beta-D-galactosyl-sn-glycerol (n-C18_1) → UDP + Digalactosyl-diacylglycerol(n-C18_1)  (cytosol)

7. Phosphatidate phosphatase (n-C18_4)
   H2O + 1,2-dioctadec-6-9-12-15-tetraenoyl-sn-glycerol 3-phosphate → Phosphate + 1,2-Diacyl-sn-glycerol (dioctadec-6-9-12-15-tetraenoyl, n-C18_4)  (cytosol)

8. UDPgalactose_1,2-diacylglycerol 3-beta-D-galactosyltransferase (n-C18_4)
   UDPgalactose + 1,2-Diacyl-sn-glycerol (dioctadec-6-9-12-15-tetraenoyl, n-C18_4) → H+ + UDP + 1,2-Diacyl-3-beta-D-galactosyl-sn-glycerol (n-C18_4)  (cytosol)

9. digalactosyldiacylglycerol synthase (n-C18_4)
   UDPgalactose + 1,2-Diacyl-3-beta-D-galactosyl-sn-glycerol (n-C18_4) → UDP + Digalactosyl-diacylglycerol(n-C18_4)  (cytosol)

10. Phosphatidate phosphatase (n-C18_2)
   H2O + 1,2-dioctadec-9-12-dienoyl-sn-glycerol 3-phosphate → Phosphate + 1,2-Diacyl-sn-glycerol (dioctadec-9-12-dienoyl, n-C18_2)  (cytosol)

11. UDPgalactose_1,2-diacylglycerol 3-beta-D-galactosyltransferase (n-C18_2)
   UDPgalactose + 1,2-Diacyl-sn-glycerol (dioctadec-9-12-dienoyl, n-C18_2) → H+ + UDP + 1,2-Diacyl-3-beta-D-galactosyl-sn-glycerol (n-C18_2)  (cytosol)

12. digalactosyldiacylglycerol synthase (n-C18_2)
   UDPgalactose + 1,2-Diacyl-3-beta-D-galactosyl-sn-glycerol (n-C18_2) → UDP + Digalactosyl-diacylglycerol(n-C18_2)  (cytosol)

13. UDPgalactose_1,2-diacylglycerol 3-beta-D-galactosyltransferase (n-C16_0)
   UDPgalactose + 1,2-Diacyl-sn-glycerol (dihexadecanoyl, n-C16_0) → H+ + 1,2-Diacyl-3-beta-D-galactosyl-sn-glycerol (n-C16) + UDP  (cytosol)

14. digalactosyldiacylglycerol synthase (n-C16_0)
   UDPgalactose + 1,2-Diacyl-3-beta-D-galactosyl-sn-glycerol (n-C16) → Digalactosyl-diacylglycerol(n-C16) + UDP  (cytosol)

15. UDPgalactose_1,2-diacylglycerol 3-beta-D-galactosyltransferase (n-C16_1)
   UDPgalactose + 1,2-Diacyl-sn-glycerol (dihexadec-9-enoyl, n-C16_1) → H+ + UDP + 1,2-Diacyl-3-beta-D-galactosyl-sn-glycerol (n-C16_1)  (cytosol)

16. digalactosyldiacylglycerol synthase (n-C16_1)
   UDPgalactose + 1,2-Diacyl-3-beta-D-galactosyl-sn-glycerol (n-C16_1) → UDP + Digalactosyl-diacylglycerol(n-C16_1)  (cytosol)

17. UDPgalactose_1,2-diacylglycerol 3-beta-D-galactosyltransferase (n-C18_1)
   UDPgalactose + 1,2-Diacyl-sn-glycerol (dioctadec-11-enoyl, n-C18_1) → H+ + UDP + 1,2-Diacyl-3-beta-D-galactosyl-sn-glycerol (n-C18_1)  (cytosol)

18. digalactosyldiacylglycerol synthase (n-C18_1)
   UDPgalactose + 1,2-Diacyl-3-beta-D-galactosyl-sn-glycerol (n-C18_1) → UDP + Digalactosyl-diacylglycerol(n-C18_1)  (cytosol)

19. UDPgalactose_1,2-diacylglycerol 3-beta-D-galactosyltransferase (n-C18_0)
   UDPgalactose + 1,2-Diacyl-sn-glycerol (dioctadecanoyl, n-C18_0) → H+ + UDP + 1,2-Diacyl-3-beta-D-galactosyl-sn-glycerol (n-C18_0)  (cytosol)

20. digalactosyldiacylglycerol synthase (n-C18_0)
   UDPgalactose + 1,2-Diacyl-3-beta-D-galactosyl-sn-glycerol (n-C18_0) → UDP + Digalactosyl-diacylglycerol(n-C18_0)  (cytosol)

21. Phosphatidate phosphatase (n-C18_3)
   H2O + 1,2-dioctadec-9-12-15-trienoyl-sn-glycerol 3-phosphate → Phosphate + 1,2-Diacyl-sn-glycerol (dioctadec-9-12-15-trienoyl, n-C18_3)  (cytosol)

22. UDPgalactose_1,2-diacylglycerol 3-beta-D-galactosyltransferase (n-C18_3)
   UDPgalactose + 1,2-Diacyl-sn-glycerol (dioctadec-9-12-15-trienoyl, n-C18_3) → H+ + UDP + 1,2-Diacyl-3-beta-D-galactosyl-sn-glycerol (n-C18_3)  (cytosol)

23. digalactosyldiacylglycerol synthase (n-C18_3)
   UDPgalactose + 1,2-Diacyl-3-beta-D-galactosyl-sn-glycerol (n-C18_3) → UDP + Digalactosyl-diacylglycerol(n-C18_3)  (cytosol)